One subsystem of SRR9222448.asm1 (Gibbons-Lab/2021_microbiome_course_data), a genome-scale metabolic model of an organism or community that the file does not name: 4 reactions and 1 gene.
The model file names no subsystems; reactions are grouped by the subsystem or pathway that their identifiers have in BiGG, VMH, KEGG or MetaCyc, so a group may be only a fragment of its pathway.

- FAD + H2O + D-Serine -> FADH2 + Hydroxypyruvate + Ammonium in the cytosol. D Amino acid dehydrogenase  ser D, no gene assigned.
- L-Cysteine <-> D-Cysteine in the cytosol. Cysteine racemase, encoded by k141_22_31.
- L-Methionine <-> D-Methionine in the cytosol. Methionine racemase, encoded by k141_22_31.
- FAD + H2O + D-Methionine -> 2-keto-4-methylthiobutyrate + FADH2 + Ammonium in the cytosol. D Amino acid dehydrogenase  D met, no gene assigned.

Subsystem: Alternate Carbon and Nitrogen source, D Amino acids Metabolism